Glycolysis / Gluconeogenesis - Corynebacterium glutamicum R
KEGG pathway cgt00010
Organism: Corynebacterium glutamicum R (Prokaryotes > Bacteria > Actinomycetota > Corynebacterium)
The steps and any description are KEGG's general ones. This genome's genes are matched to them by orthology.
Class: Metabolism > Carbohydrate metabolism

Glycolysis (Embden-Meyerhof pathway), glucose => pyruvate (module M00001, complete in this genome):
1) alpha-D-Glucose => alpha-D-Glucose 6-phosphate. ATP + alpha-D-Glucose <=> ADP + alpha-D-Glucose 6-phosphate (R01786, EC 2.7.1.2). Catalysed by glucokinase: cgR_2552, cgR_2067. Alternatively: Polyphosphate + alpha-D-Glucose <=> Polyphosphate + alpha-D-Glucose 6-phosphate (R02189, EC 2.7.1.63). Catalysed by polyphosphate glucokinase: cgR_1739.
2) alpha-D-Glucose 6-phosphate <=> D-Fructose 6-phosphate (R13199, EC 5.3.1.9). Catalysed by glucose-6-phosphate isomerase: cgR_0966.
3) D-Fructose 6-phosphate => D-Fructose 1,6-bisphosphate. ATP + D-Fructose 6-phosphate <=> ADP + D-Fructose 1,6-bisphosphate (R00756, EC 2.7.1.11). Catalysed by ATP-dependent phosphofructokinase / diphosphate-dependent phosphofructokinase: cgR_1327.
4) D-Fructose 1,6-bisphosphate <=> Glycerone phosphate + D-Glyceraldehyde 3-phosphate (R01068, EC 4.1.2.13). Catalysed by fructose-bisphosphate aldolase, class II: cgR_2667.
5) Glycerone phosphate <=> D-Glyceraldehyde 3-phosphate. D-Glyceraldehyde 3-phosphate <=> Glycerone phosphate (R01015, EC 5.3.1.1). Catalysed by triosephosphate isomerase (TIM): cgR_1634.
6) D-Glyceraldehyde 3-phosphate <=> 3-Phospho-D-glyceroyl phosphate. D-Glyceraldehyde 3-phosphate + Orthophosphate + NAD+ <=> 3-Phospho-D-glyceroyl phosphate + NADH + H+ (R01061, EC 1.2.1.12). Catalysed by glyceraldehyde 3-phosphate dehydrogenase (phosphorylating): cgR_1038, cgR_1636.
7) 3-Phospho-D-glyceroyl phosphate <=> 3-Phospho-D-glycerate. ATP + 3-Phospho-D-glycerate <=> ADP + 3-Phospho-D-glyceroyl phosphate (R01512, EC 2.7.2.3). Catalysed by phosphoglycerate kinase: cgR_1635.
8) 3-Phospho-D-glycerate <=> 2-Phospho-D-glycerate. 2-Phospho-D-glycerate <=> 3-Phospho-D-glycerate (R01518, EC 5.4.2.11). Catalysed by 2,3-bisphosphoglycerate-dependent phosphoglycerate mutase: cgR_0474.
9) 2-Phospho-D-glycerate <=> Phosphoenolpyruvate. 2-Phospho-D-glycerate <=> Phosphoenolpyruvate + H2O (R00658, EC 4.2.1.11). Catalysed by enolase 1/2/3: cgR_1071.
10) Phosphoenolpyruvate => Pyruvate. ATP + Pyruvate <=> ADP + Phosphoenolpyruvate (R00200, EC 2.7.1.40). Catalysed by pyruvate kinase: cgR_1973, cgR_2811.

Gluconeogenesis, oxaloacetate => fructose-6P (module M00003, complete in this genome):
1) Oxaloacetate => Phosphoenolpyruvate. GTP + Oxaloacetate <=> GDP + Phosphoenolpyruvate + CO2 (R00431, EC 4.1.1.32). Catalysed by phosphoenolpyruvate carboxykinase (GTP): cgR_2751. Alternatively: ITP + Oxaloacetate <=> IDP + Phosphoenolpyruvate + CO2 (R00726, EC 4.1.1.32). Catalysed by phosphoenolpyruvate carboxykinase (GTP): cgR_2751.
2) Phosphoenolpyruvate <=> 2-Phospho-D-glycerate. Reaction R00658 (cgR_1071), as in step 9 of module M00001.
3) 2-Phospho-D-glycerate <=> 3-Phospho-D-glycerate. Reaction R01518 (cgR_0474), as in step 8 of module M00001.
4) 3-Phospho-D-glycerate <=> 3-Phospho-D-glyceroyl phosphate. Reaction R01512 (cgR_1635), as in step 7 of module M00001.
5) 3-Phospho-D-glyceroyl phosphate <=> D-Glyceraldehyde 3-phosphate. Reaction R01061 (cgR_1038, cgR_1636), as in step 6 of module M00001.
6) D-Glyceraldehyde 3-phosphate <=> Glycerone phosphate. Reaction R01015 (cgR_1634), as in step 5 of module M00001.
7) Glycerone phosphate + D-Glyceraldehyde 3-phosphate <=> D-Fructose 1,6-bisphosphate. Reaction R01068 (cgR_2667), as in step 4 of module M00001.
8) D-Fructose 1,6-bisphosphate => D-Fructose 6-phosphate. D-Fructose 1,6-bisphosphate + H2O <=> D-Fructose 6-phosphate + Orthophosphate (R00762, EC 3.1.3.11). Catalysed by fructose-1,6-bisphosphatase II: cgR_1103.

Pyruvate oxidation, pyruvate => acetyl-CoA (module M00307, complete in this genome):
1) Pyruvate + Thiamin diphosphate => 2-(alpha-Hydroxyethyl)thiamine diphosphate. Pyruvate + Thiamin diphosphate <=> 2-(alpha-Hydroxyethyl)thiamine diphosphate + CO2 (R00014, EC 1.2.4.1). Catalysed by pyruvate dehydrogenase E1 component: cgR_2120.
2) 2-(alpha-Hydroxyethyl)thiamine diphosphate + Enzyme N6-(lipoyl)lysine <=> [Dihydrolipoyllysine-residue acetyltransferase] S-acetyldihydrolipoyllysine + Thiamin diphosphate (R03270, EC 1.2.4.1). Catalysed by pyruvate dehydrogenase E1 component: cgR_2120.
3) [Dihydrolipoyllysine-residue acetyltransferase] S-acetyldihydrolipoyllysine <=> Acetyl-CoA + Enzyme N6-(dihydrolipoyl)lysine. Acetyl-CoA + Enzyme N6-(dihydrolipoyl)lysine <=> CoA + [Dihydrolipoyllysine-residue acetyltransferase] S-acetyldihydrolipoyllysine (R02569, EC 2.3.1.12). Catalysed by pyruvate dehydrogenase E2 component (dihydrolipoyllysine-residue acetyltransferase): cgR_2087.
  Alternative to steps 1-3: Pyruvate => Acetyl-CoA. Pyruvate + CoA + NAD+ <=> Acetyl-CoA + CO2 + NADH + H+ (R00209, EC 1.2.1.104). Catalysed by pyruvate dehydrogenase E1 component: cgR_2120; dihydrolipoyl dehydrogenase: cgR_0439; pyruvate dehydrogenase E2 component (dihydrolipoyllysine-residue acetyltransferase): cgR_2087.
4) Enzyme N6-(dihydrolipoyl)lysine <=> Enzyme N6-(lipoyl)lysine. Enzyme N6-(dihydrolipoyl)lysine + NAD+ <=> Enzyme N6-(lipoyl)lysine + NADH + H+ (R07618, EC 1.8.1.4). Catalysed by dihydrolipoyl dehydrogenase: cgR_0439.

Further reactions:
  beta-D-Glucose => beta-D-Glucose 6-phosphate. ATP + beta-D-Glucose <=> ADP + beta-D-Glucose 6-phosphate (R01600, EC 2.7.1.2). Catalysed by glucokinase: cgR_2552, cgR_2067.
  beta-D-Glucose => beta-D-Glucose 6-phosphate. Polyphosphate + beta-D-Glucose <=> Polyphosphate + beta-D-Glucose 6-phosphate (R02187, EC 2.7.1.63). Catalysed by polyphosphate glucokinase: cgR_1739.
  alpha-D-Glucose 6-phosphate <=> beta-D-Glucose 6-phosphate (R02739, EC 5.1.3.15, 5.3.1.9). Catalysed by glucose-6-phosphate 1-epimerase: cgR_2210; glucose-6-phosphate isomerase: cgR_0966.
  alpha-D-Glucose 6-phosphate <=> beta-D-Fructose 6-phosphate (R02740, EC 5.3.1.9). Catalysed by glucose-6-phosphate isomerase: cgR_0966.
  D-Fructose 6-phosphate <=> D-Fructose 1,6-bisphosphate. Diphosphate + D-Fructose 6-phosphate <=> Orthophosphate + D-Fructose 1,6-bisphosphate (R00764, EC 2.7.1.90). Catalysed by ATP-dependent phosphofructokinase / diphosphate-dependent phosphofructokinase: cgR_1327.
  Pyruvate <=> Phosphoenolpyruvate. ATP + Pyruvate + H2O <=> AMP + Phosphoenolpyruvate + Orthophosphate (R00199, EC 2.7.9.2). Catalysed by pyruvate, water dikinase: cgR_0664, cgR_0665.
  Acetaldehyde <=> Acetate. Acetaldehyde + NAD+ + H2O <=> Acetate + NADH + H+ (R00710, EC 1.2.1.3). Catalysed by aldehyde dehydrogenase (NAD+): cgR_2330, cgR_2572, cgR_0659.
  Acetaldehyde <=> Acetate. Acetaldehyde + NADP+ + H2O <=> Acetate + NADPH + H+ (R00711, EC 1.2.1.-). Catalysed by aldehyde dehydrogenase: cgR_2686.
  (S)-Lactate <=> Pyruvate. (S)-Lactate + NAD+ <=> Pyruvate + NADH + H+ (R00703, EC 1.1.1.27). Catalysed by L-lactate dehydrogenase: cgR_2812.
  Ethanol <=> Acetaldehyde. Ethanol + NADP+ <=> Acetaldehyde + NADPH + H+ (R00746, EC 1.1.1.2). Catalysed by alcohol dehydrogenase (NADP+): cgR_0413.
  Ethanol <=> Acetaldehyde. Ethanol + NAD+ <=> Acetaldehyde + NADH + H+ (R00754, EC 1.1.1.1). Catalysed by alcohol dehydrogenase, propanol-preferring: cgR_2695.
  D-Glucose 1-phosphate <=> alpha-D-Glucose 6-phosphate (R00959, EC 5.4.2.2). Catalysed by phosphoglucomutase: cgR_2446.
  Salicin 6-phosphate => beta-D-Glucose 6-phosphate. Salicin 6-phosphate + H2O <=> Salicyl alcohol + beta-D-Glucose 6-phosphate (R05134, EC 3.2.1.86). Catalysed by 6-phospho-beta-glucosidase: cgR_2728, cgR_2609.
  Arbutin 6-phosphate => beta-D-Glucose 6-phosphate. Arbutin 6-phosphate + H2O <=> Hydroquinone + beta-D-Glucose 6-phosphate (R05133, EC 3.2.1.86). Catalysed by 6-phospho-beta-glucosidase: cgR_2728, cgR_2609.

Modules complete in this genome:
  Glycolysis, core module involving three-carbon compounds (M00002)
  Gluconeogenesis, oxaloacetate => fructose-6P (M00003)
  Glycolysis (Embden-Meyerhof pathway), glucose => pyruvate (M00001)
  Pyruvate oxidation, pyruvate => acetyl-CoA (M00307)
